Exchange and demand reactions in Vibrio campbellii
Subsystem of 680.0 (lanl/friendlyNets), a genome-scale metabolic model of Vibrio campbellii. It holds 103 reactions.

Boundary reactions, extracellular space, both ways: H+; Fumarate; Ornithine; Succinate; 4-Hydroxybenzoate; L-methionine R-oxide; Pb; PPi; Putrescine; Salicin; L-Proline; Na+; Cd2+; Cbl; L-Lysine; Cadaverine; GLUM; D-Fructose; Glycerol-3-phosphate; H2O; L-Glutamate; Ca2+; Cu2+; D-Mannitol; Cys-Gly; NH3; Ni2+; Maltose; K+; Nicotinamide ribonucleotide; Glycerol; Phosphate; D-glucose-6-phosphate; L-Methionine; Zn2+; Palmitate; L-Histidine; Deoxycytidine; Sucrose; Melibiose; Dulcose; Spermidine; L-Serine; Carnitine; Acetate; D-Methionine; L-Aspartate; N-Acetyl-D-glucosamine; L-Alanine; Gly-Cys; Ursin; XAN; Phenylpropanoate; Amylotriose; Sorbitol; Heme; D-Alanine; Cytosine; D-Mannose; Fe2+; L-Lactate; BET; Formate; Sulfate; Myristic acid; Mn2+; L-Methionine S-oxide; Hg2+; D-Glucose; L-Arginine; TRHL; D-Ribose; Maltohexaose; L-Tyrosine; Vitamin B12; Choline; Uracil; ocdca; Thiamin; L-Malate; L-Fucose 1-phosphate; D-mannose-6-phosphate; tungstate; Ciliatine; Chitobiose; Calomide; Ala-Ala; N-Acetylmuramate; L-Valine; L-Leucine; L-Isoleucine; Cl-; Oxalate; Mg; fe3; O2; Methanol; CO2.
Boundary reactions, cytosol, leaves the system: S-Adenosyl-4-methylthio-2-oxobutanoate; Biomass; glycogen(n-1).
Boundary reactions, extracellular space, enters the system: Co2+; BIOT.